One subsystem of ECOR31_model (tsuruubi/ECORMA), a genome-scale metabolic model of an organism or community that the file does not name: 47 reactions and 35 genes.
The model file names no subsystems; reactions are grouped by the subsystem or pathway that their identifiers have in BiGG, VMH, KEGG or MetaCyc, so a group may be only a fragment of its pathway.

- 2 D-Alanine + ATP <-> ADP + D-Alanyl-D-alanine + H+ + Phosphate in the cytosol. D-alanine-D-alanine ligase (reversible) (EC 6.3.2.4), encoded by ECOR31_cds_0895 or ECOR31_cds_2780 or ECOR31_cds_2781.
- D-Alanyl-D-alanine + ATP + UDP-N-acetylmuramoyl-L-alanyl-D-gamma-glutamyl-meso-2,6-diaminopimelate -> ADP + H+ + Phosphate + UDP-N-acetylmuramoyl-L-alanyl-D-glutamyl-meso-2,6-diaminopimeloyl-D-alanyl-D-alanine in the cytosol. UDP-N-acetylmuramoyl-L-alanyl-D-glutamyl-meso-2,6-diaminopimeloyl-D-alanyl-D-alanine synthetase (EC 6.3.2.10), encoded by ECOR31_cds_2774.
- Undecaprenyl phosphate + UDP-N-acetylmuramoyl-L-alanyl-D-glutamyl-meso-2,6-diaminopimeloyl-D-alanyl-D-alanine -> Undecaprenyl-diphospho-N-acetylmuramoyl-L-alanyl-D-glutamyl-meso-2,6-diaminopimeloyl-D-alanyl-D-alanine + UMP in the cytosol. Phospho-N-acetylmuramoyl-pentapeptide-transferase (meso-2,6-diaminopimelate) (EC 2.7.8.13), encoded by ECOR31_cds_2775.
- UDP-N-acetyl-D-glucosamine + Undecaprenyl-diphospho-N-acetylmuramoyl-L-alanyl-D-glutamyl-meso-2,6-diaminopimeloyl-D-alanyl-D-alanine -> H+ + Undecaprenyl-diphospho-N-acetylmuramoyl-(N-acetylglucosamine)-L-ala-D-glu-meso-2,6-diaminopimeloyl-D-ala-D-ala + UDP in the cytosol. UDP-N-acetylglucosamine-N-acetylmuramyl-(pentapeptide)pyrophosphoryl-undecaprenol N-acetylglucosamine transferase (EC 2.4.1.227), encoded by ECOR31_cds_2778.
- Ethanolamine -> Acetaldehyde + Ammonium in the cytosol. Ethanolamine ammonia-lyase (EC 4.3.1.7), encoded by ECOR31_cds_3558 or (ECOR31_cds_3557 and ECOR31_cds_3558).
- ATP [cytosol] + CoA [cytosol] + Decanoate (n-C10:0) [periplasm] + H+ [periplasm] -> AMP [cytosol] + Decanoyl-CoA (n-C10:0CoA) [cytosol] + H+ [cytosol] + Diphosphate [cytosol]. Fatty-acid-CoA ligase (decanoate transport via vectoral Co-A coupling), encoded by ECOR31_cds_0615.
- ATP [cytosol] + CoA [cytosol] + Dodecanoate (n-C12:0) [periplasm] + H+ [periplasm] -> AMP [cytosol] + Dodecanoyl-CoA (n-C12:0CoA) [cytosol] + H+ [cytosol] + Diphosphate [cytosol]. Fatty-acid-CoA ligase (dodecanoate transport via vectoral Co-A coupling), encoded by ECOR31_cds_0615.
- Dodecanoyl-CoA (n-C12:0CoA) + H2O -> CoA + Dodecanoate (n-C12:0) + H+ in the cytosol. Fatty-acid-CoA thioesterase (dodecanoate) (EC 3.1.2.2), encoded by ECOR31_cds_0971.
- Acyl carrier protein + ATP + Dodecanoate (n-C12:0) -> AMP + Dodecanoyl-ACP (n-C12:0ACP) + Diphosphate in the cytosol. Acyl-[acyl-carrier-protein] synthetase  (n-C12:0) (EC 6.2.1.), encoded by ECOR31_cds_0055 or ECOR31_cds_2600 or (ECOR31_cds_0055 and ECOR31_cds_1210).
- Dodecanoyl-ACP (n-C12:0ACP) + H2O -> Acyl carrier protein + Dodecanoate (n-C12:0) + H+ in the cytosol. Fatty-acyl-ACP hydrolase (EC 3.1.2.21), encoded by ECOR31_cds_0920.
- Acyl carrier protein + ATP + Tetradecenoate (n-C14:1) -> AMP + Diphosphate + Cis-tetradec-7-enoyl-[acyl-carrier protein] (n-C14:1) in the cytosol. Acyl-[acyl-carrier-protein] synthetase  (n-C14:1) (EC 6.2.1.20), encoded by ECOR31_cds_0055 or ECOR31_cds_2600 or (ECOR31_cds_0055 and ECOR31_cds_1210).
- H2O + Cis-tetradec-7-enoyl-[acyl-carrier protein] (n-C14:1) -> Acyl carrier protein + H+ + Tetradecenoate (n-C14:1) in the cytosol. Fatty-acyl-ACP hydrolase (EC 3.1.2.14), encoded by ECOR31_cds_0920.
- Acyl carrier protein + ATP + Hexadecenoate (n-C16:1) -> AMP + Cis-hexadec-9-enoyl-[acyl-carrier protein] (n-C16:1) + Diphosphate in the cytosol. Acyl-[acyl-carrier-protein] synthetase  (n-C16:1), encoded by ECOR31_cds_0055 or ECOR31_cds_2600 or (ECOR31_cds_0055 and ECOR31_cds_1210).
- H2O + Cis-hexadec-9-enoyl-[acyl-carrier protein] (n-C16:1) -> Acyl carrier protein + H+ + Hexadecenoate (n-C16:1) in the cytosol. Fatty-acyl-ACP hydrolase (EC 3.1.2.14), encoded by ECOR31_cds_0920.
- Acyl carrier protein + ATP + Octanoate (n-C8:0) -> AMP + Octanoyl-ACP (n-C8:0ACP) + Diphosphate in the cytosol. Acyl-[acyl-carrier-protein] synthetase  (n-C8:0) (EC 6.2.1.), encoded by ECOR31_cds_0055 or ECOR31_cds_2600 or (ECOR31_cds_0055 and ECOR31_cds_1210).
- H2O + Octanoyl-ACP (n-C8:0ACP) -> Acyl carrier protein + H+ + Octanoate (n-C8:0) in the cytosol. Fatty-acyl-ACP hydrolase (EC 3.1.2.21), encoded by ECOR31_cds_0920.
- ATP [cytosol] + CoA [cytosol] + H+ [periplasm] + Tetradecanoate (n-C14:0) [periplasm] -> AMP [cytosol] + H+ [cytosol] + Diphosphate [cytosol] + Tetradecanoyl-CoA (n-C14:0CoA) [cytosol]. Fatty-acid-CoA ligase (tetradecanoate transport via vectoral Co-A coupling), encoded by ECOR31_cds_0615.
- H2O + Tetradecanoyl-CoA (n-C14:0CoA) -> CoA + H+ + Tetradecanoate (n-C14:0) in the cytosol. Fatty-acid-CoA thioesterase (tetradecanoate) (EC 3.1.2.2), encoded by ECOR31_cds_0971 or ECOR31_cds_1605.
- ATP [cytosol] + CoA [cytosol] + H+ [periplasm] + Tetradecenoate (n-C14:1) [periplasm] -> AMP [cytosol] + H+ [cytosol] + Diphosphate [cytosol] + Tetradecenoyl-CoA (n-C14:1CoA) [cytosol]. Fatty-acid-CoA ligase (tetradecenoate transport via vectoral Co-A coupling), encoded by ECOR31_cds_0615.
- H2O + Tetradecenoyl-CoA (n-C14:1CoA) -> CoA + H+ + Tetradecenoate (n-C14:1) in the cytosol. Fatty-acid-CoA thioesterase (tetradecenoate), encoded by ECOR31_cds_0971.
- ATP [cytosol] + CoA [cytosol] + H+ [periplasm] + Hexadecanoate (n-C16:0) [periplasm] -> AMP [cytosol] + H+ [cytosol] + Palmitoyl-CoA (n-C16:0CoA) [cytosol] + Diphosphate [cytosol]. Fatty-acid-CoA ligase (hexadecanoate transport via vectoral Co-A coupling), encoded by ECOR31_cds_0615.
- H2O + Palmitoyl-CoA (n-C16:0CoA) -> CoA + H+ + Hexadecanoate (n-C16:0) in the cytosol. Fatty-acid-CoA thioesterase (hexadecanoate) (EC 3.1.2.2, 3.1.2.22), encoded by ECOR31_cds_0971 or ECOR31_cds_1605.
- ATP [cytosol] + CoA [cytosol] + H+ [periplasm] + Hexadecenoate (n-C16:1) [periplasm] -> AMP [cytosol] + H+ [cytosol] + Hexadecenoyl-CoA (n-C16:1CoA) [cytosol] + Diphosphate [cytosol]. Fatty-acid-CoA ligase (hexadecenoate transport via vectoral Co-A coupling), encoded by ECOR31_cds_0615.
- H2O + Hexadecenoyl-CoA (n-C16:1CoA) -> CoA + H+ + Hexadecenoate (n-C16:1) in the cytosol. Fatty-acid-CoA thioesterase (hexadecenoate), encoded by ECOR31_cds_0971 or ECOR31_cds_1605.
- ATP [cytosol] + CoA [cytosol] + H+ [periplasm] + Octadecanoate (n-C18:0) [periplasm] -> AMP [cytosol] + H+ [cytosol] + Diphosphate [cytosol] + Stearoyl-CoA (n-C18:0CoA) [cytosol]. Fatty-acid-CoA ligase (octadecanoate transport via vectoral Co-A coupling), encoded by ECOR31_cds_0615.
- H2O + Stearoyl-CoA (n-C18:0CoA) -> CoA + H+ + Octadecanoate (n-C18:0) in the cytosol. Fatty-acid-CoA thioesterase (octadecanoate) (EC 3.1.2.2), encoded by ECOR31_cds_0971.
- ATP [cytosol] + CoA [cytosol] + H+ [periplasm] + Octadecenoate (n-C18:1) [periplasm] -> AMP [cytosol] + H+ [cytosol] + Octadecenoyl-CoA (n-C18:1CoA) [cytosol] + Diphosphate [cytosol]. Fatty-acid-CoA ligase (octadecenoate transport via vectoral Co-A coupling), encoded by ECOR31_cds_0615.
- H2O + Octadecenoyl-CoA (n-C18:1CoA) -> CoA + H+ + Octadecenoate (n-C18:1) in the cytosol. Fatty-acid-CoA thioesterase (octadecenoate), encoded by ECOR31_cds_0971.
- ATP [cytosol] + CoA [cytosol] + H+ [periplasm] + Hexanoate (n-C6:0) [periplasm] -> AMP [cytosol] + H+ [cytosol] + Hexanoyl-CoA (n-C6:0CoA) [cytosol] + Diphosphate [cytosol]. Fatty-acid-CoA ligase (hexanoate transport via vectoral Co-A coupling), encoded by ECOR31_cds_0615.
- H2O + Hexanoyl-CoA (n-C6:0CoA) -> CoA + H+ + Hexanoate (n-C6:0) in the cytosol. Fatty-acid-CoA thioesterase (hexanoate), encoded by ECOR31_cds_0971.
- ATP [cytosol] + CoA [cytosol] + H+ [periplasm] + Octanoate (n-C8:0) [periplasm] -> AMP [cytosol] + H+ [cytosol] + Octanoyl-CoA (n-C8:0CoA) [cytosol] + Diphosphate [cytosol]. Fatty-acid-CoA ligase (octanoate transport via vectoral Co-A coupling), encoded by ECOR31_cds_0615.
- Acetyl-CoA + D-Glucosamine 1-phosphate -> N-Acetyl-D-glucosamine 1-phosphate + CoA + H+ in the cytosol. Glucosamine-1-phosphate N-acetyltransferase (EC 2.3.1.157, 2.3.1.4), encoded by ECOR31_cds_3202 or ECOR31_cds_4954.
- N-Acetyl-D-glucosamine 1-phosphate + H+ + UTP -> Diphosphate + UDP-N-acetyl-D-glucosamine in the cytosol. UDP-N-acetylglucosamine diphosphorylase (EC 2.7.7.23), encoded by ECOR31_cds_3202 or ECOR31_cds_4954.
- Phosphoenolpyruvate + UDP-N-acetyl-D-glucosamine -> Phosphate + UDP-N-acetyl-3-O-(1-carboxyvinyl)-D-glucosamine in the cytosol. UDP-N-acetylglucosamine 1-carboxyvinyltransferase (EC 2.5.1.7), encoded by ECOR31_cds_1304.
- H+ + NADPH + UDP-N-acetyl-3-O-(1-carboxyvinyl)-D-glucosamine -> NADP+ + UDP-N-acetylmuramate in the cytosol. UDP-N-acetylenolpyruvoylglucosamine reductase (EC 1.3.1.98), encoded by ECOR31_cds_5067.
- L-Alanine + ATP + UDP-N-acetylmuramate -> ADP + H+ + Phosphate + UDP-N-acetylmuramoyl-L-alanine in the cytosol. UDP-N-acetylmuramoyl-L-alanine synthetase (EC 6.3.2.8), encoded by ECOR31_cds_2779.
- ATP + D-Glutamate + UDP-N-acetylmuramoyl-L-alanine -> ADP + H+ + Phosphate + UDP-N-acetylmuramoyl-L-alanyl-D-glutamate in the cytosol. UDP-N-acetylmuramoyl-L-alanyl-D-glutamate synthetase (EC 6.3.2.9), encoded by ECOR31_cds_2776.
- Meso-2,6-Diaminoheptanedioate + ATP + UDP-N-acetylmuramoyl-L-alanyl-D-glutamate -> ADP + H+ + Phosphate + UDP-N-acetylmuramoyl-L-alanyl-D-gamma-glutamyl-meso-2,6-diaminopimelate in the cytosol. UDP-N-acetylmuramoyl-L-alanyl-D-glutamyl-meso-2,6-diaminopimelate synthetase (EC 6.3.2.13), encoded by ECOR31_cds_2773.
- D-Glucose 1-phosphate + H+ + UTP -> Diphosphate + UDPglucose in the cytosol. UTP-glucose-1-phosphate uridylyltransferase (irreversible) (EC 2.7.7.64, 2.7.7.9), encoded by ECOR31_cds_1589 or (ECOR31_cds_1589 and ECOR31_cds_2310).
- D-Fructose 6-phosphate + L-Glutamine -> D-Glucosamine 6-phosphate + L-Glutamate in the cytosol. Glutamine-fructose-6-phosphate transaminase (EC 2.6.1.16), encoded by ECOR31_cds_3203 or ECOR31_cds_3544.
- D-Glucosamine 1-phosphate <-> D-Glucosamine 6-phosphate in the cytosol. Phosphoglucosamine mutase (EC 5.4.2.10), encoded by ECOR31_cds_1317.
- D-Glutamate <-> L-Glutamate in the cytosol. Glutamate racemase (EC 5.1.1.3), encoded by ECOR31_cds_2547.
- H2O + 1D-myo-Inositol 1-phosphate -> Myo-Inositol + Phosphate in the cytosol. Myo-inositol 1-phosphatase (EC 3.1.3.25), encoded by ECOR31_cds_2938.
- H2O + Undecaprenyl diphosphate -> H+ + Phosphate + Undecaprenyl phosphate in the cytosol. Undecaprenyl-diphosphatase, encoded by ECOR31_cds_0340 or ECOR31_cds_1634 or ECOR31_cds_2124.
- GDP-D-mannose + H2O -> GDP + H+ + D-Mannose in the cytosol. GDP-mannose mannosyl hydrolase, encoded by ECOR31_cds_2320.
- GDP-D-mannose + H2O -> GMP + 2 H+ + D-Mannose 1-phosphate in the cytosol. GDP-mannose phyrophosphatase (EC 3.6.1.-, 3.6.1.21), encoded by ECOR31_cds_3575.
- GDP + H+ + D-Mannose 1-phosphate -> GDP-D-mannose + Phosphate in the cytosol. Mannose-1-phosphate guanylyltransferase (GDP) (EC 2.7.7.22), encoded by ECOR31_cds_2318.

Genes: ECOR31_cds_0055, ECOR31_cds_2600, ECOR31_cds_1210, ECOR31_cds_0895, ECOR31_cds_2780, ECOR31_cds_2781, ECOR31_cds_3558, ECOR31_cds_3557, ECOR31_cds_0920, ECOR31_cds_0971, ECOR31_cds_1605, ECOR31_cds_0615, ECOR31_cds_3202, ECOR31_cds_4954, ECOR31_cds_1589, ECOR31_cds_2310, ECOR31_cds_2320, ECOR31_cds_3575, ECOR31_cds_3203, ECOR31_cds_3544, ECOR31_cds_2547, ECOR31_cds_2318, ECOR31_cds_2938, ECOR31_cds_2775, ECOR31_cds_1317, ECOR31_cds_2773, ECOR31_cds_1304, ECOR31_cds_2778, ECOR31_cds_2776, ECOR31_cds_2779, ECOR31_cds_5067, ECOR31_cds_0340, ECOR31_cds_1634, ECOR31_cds_2124, ECOR31_cds_2774

Subsystem: Cell Envelope Biosynthesis